KBase model GCF_000007745.1: Cysteine and methionine metabolism
Organism: [Mannheimia] succiniciproducens MBEL55E
11 reactions and 9 genes.
The model file names no subsystems; reactions are grouped by the subsystem or pathway that their identifiers have in BiGG, VMH, KEGG or MetaCyc, so a group may be only a fragment of its pathway.

- Acetyl-CoA + L-Serine => CoA + O-Acetyl-L-serine in the cytosol. acetyl-CoA:L-serine O-acetyltransferase (EC 2.3.1.30), encoded by MS_RS10075.
- H2S + O-Acetyl-L-serine => Acetate + L-Cysteine in the cytosol. O3-acetyl-L-serine:hydrogen-sulfide 2-amino-2-carboxyethyltransferase (EC 2.5.1.47, 2.5.1.65), encoded by MS_RS08115.
- L-Cysteine + O-Acetyl-L-homoserine <=> Acetate + H+ + Cystathionine in the cytosol. O-Acetyl-L-homoserine succinate-lyase (adding cysteine) (EC 2.5.1.48), encoded by MS_RS07435.
- H2O + L-Cysteine => NH3 + Pyruvate + H+ + H2S in the cytosol. L-Cysteine hydrogen-sulfide-lyase (deaminating; pyruvate-forming) (EC 4.1.99.1, 4.4.1.1, 4.4.1.28), encoded by MS_RS06920.
- H2O + 5-Methylthioadenosine <=> Adenine + 5-Methylthio-D-ribose in the cytosol. Methylthioadenosine methylthioribohydrolase (EC 3.2.2.16, 3.2.2.9), encoded by MS_RS07005.
- H2O + S-Adenosyl-homocysteine <=> Adenine + S-Ribosylhomocysteine in the cytosol. S-Adenosyl-L-homocysteine homocysteinylribohydrolase (EC 3.2.2.9), encoded by MS_RS07005.
- H2O + O-Succinyl-L-homoserine => NH3 + Succinate + H+ + 2-Oxobutyrate in the cytosol. O-Succinyl-L-homoserine succinate-lyase (deaminating; 2-oxobutanoate-forming) (EC 2.5.1.48, 4.3.1.-), encoded by MS_RS07435.
- Acetyl-CoA + L-Homoserine => CoA + O-Acetyl-L-homoserine in the cytosol. Acetyl-CoA:L-homoserine O-acetyltransferase (EC 2.3.1.31), encoded by MS_RS04290.
- Homocysteine + 5-Methyltetrahydrofolate <=> L-Methionine + Tetrahydrofolate in the cytosol. 5-Methyltetrahydrofolate:L-homocysteine S-methyltransferase (EC 2.1.1.13), encoded by MS_RS04655.
- S-Adenosyl-L-methionine + Homocysteine <=> S-Adenosyl-homocysteine + L-Methionine + H+ in the cytosol. S-Adenosyl-L-methionine:L-homocysteine S-methyltransferase (EC 2.1.1.10), encoded by MS_RS02585.
- H2O + ATP + L-Methionine => Phosphate + PPi + S-Adenosyl-L-methionine + H+ in the cytosol. ATP:L-methionine S-adenosyltransferase (EC 2.5.1.6), encoded by MS_RS03090.